A KEGG organism pathway
Organism: Staphylococcus aureus subsp. aureus MRSA252 (MRSA) (Prokaryotes > Bacteria > Bacilli > Staphylococcus)
Derived from the reference map by orthology, which does not show that the pathway is active here.

Reactions:
Phosphatidate => CDP-diacylglycerol. CTP + Phosphatidate <=> Diphosphate + CDP-diacylglycerol (R01799, EC 2.7.7.41). Catalysed by phosphatidate cytidylyltransferase: SAR1237.
1,2-Diacyl-sn-glycerol => Phosphatidate. ATP + 1,2-Diacyl-sn-glycerol <=> ADP + Phosphatidate (R02240, EC 2.7.1.107). Catalysed by diacylglycerol kinase (ATP): SAR1989.
sn-Glycero-3-phosphocholine => sn-Glycerol 3-phosphate + Choline. sn-Glycero-3-phosphocholine + H2O <=> Choline + sn-Glycerol 3-phosphate (R01030, EC 3.1.4.46). Catalysed by glycerophosphoryl diester phosphodiesterase: SAR1094, SAR0220, SAR1798, glpQ (SAR0921), ugpQ (SAR0037).
sn-Glycerol 3-phosphate <=> Glycerone phosphate. sn-Glycerol 3-phosphate + NAD+ <=> Glycerone phosphate + NADH + H+ (R00842, EC 1.1.1.94). Catalysed by glycerol-3-phosphate dehydrogenase (NAD(P)+): gpsA (SAR1483).
1-Acyl-sn-glycerol 3-phosphate => Phosphatidate. Phosphatidate + CoA <=> 1-Acyl-sn-glycerol 3-phosphate + Acyl-CoA (R02241, EC 2.3.1.51). Catalysed by 1-acyl-sn-glycerol-3-phosphate acyltransferase: SAR1804.
sn-Glycerol 1-phosphate => Heptaprenylglyceryl phosphate. sn-Glycerol 1-phosphate + all-trans-Heptaprenyl diphosphate <=> Heptaprenylglyceryl phosphate + Diphosphate (R12699, EC 2.5.1.-). Catalysed by heptaprenylglyceryl phosphate synthase: pcrB (SAR1998).
Heptaprenylglycerol => Diacetylheptaprenylglycerol. Heptaprenylglycerol + 2 Acetyl-CoA <=> Diacetylheptaprenylglycerol + 2 CoA (R12701, EC 2.3.1.-). Catalysed by heptaprenylglycerol acetyltransferase: SAR0816.
sn-Glycerol 3-phosphate <=> Glycerone phosphate. sn-Glycerol 3-phosphate + NADP+ <=> Glycerone phosphate + NADPH + H+ (R00844, EC 1.1.1.94). Catalysed by glycerol-3-phosphate dehydrogenase (NAD(P)+): gpsA.
sn-Glycerol 3-phosphate <=> Glycerone phosphate. sn-Glycerol 3-phosphate + FAD <=> Glycerone phosphate + FADH2 (R00848, EC 1.1.5.3). Catalysed by glycerol-3-phosphate dehydrogenase: glpD (SAR1276).
sn-Glycerol 3-phosphate => CDP-glycerol. CTP + sn-Glycerol 3-phosphate <=> Diphosphate + CDP-glycerol (R00856, EC 2.7.7.39). Catalysed by glycerol-3-phosphate cytidylyltransferase: tagD (SAR0651).
sn-Glycerol 3-phosphate => 1-Acyl-sn-glycerol 3-phosphate. Acyl phosphate + sn-Glycerol 3-phosphate <=> 1-Acyl-sn-glycerol 3-phosphate + Orthophosphate (R12241, EC 2.3.1.275). Catalysed by acyl phosphate:glycerol-3-phosphate acyltransferase: SAR1365.
sn-Glycero-3-phosphoethanolamine => Ethanolamine + sn-Glycerol 3-phosphate. sn-Glycero-3-phosphoethanolamine + H2O <=> Ethanolamine + sn-Glycerol 3-phosphate (R01470, EC 3.1.4.46). Catalysed by glycerophosphoryl diester phosphodiesterase: SAR1094, SAR0220, SAR1798, glpQ, ugpQ.
CDP-diacylglycerol => Phosphatidylglycerophosphate. CDP-diacylglycerol + sn-Glycerol 3-phosphate <=> CMP + Phosphatidylglycerophosphate (R01801, EC 2.7.8.5). Catalysed by CDP-diacylglycerol---glycerol-3-phosphate 3-phosphatidyltransferase: pgsA (SAR1259).
Phosphatidylglycerol => Cardiolipin. 2 Phosphatidylglycerol <=> Cardiolipin + Glycerol (R07390, EC 2.7.8.-). Catalysed by cardiolipin synthase A/B: SAR1328, SAR2177.

Other genes on the map:
SAR1848: conserved hypothetical protein [K01048; EC 3.1.1.5]

The pathway described above: Glycerophospholipid metabolism - Staphylococcus aureus subsp. aureus MRSA252 (MRSA)
KEGG pathway sar00564
Class: Metabolism > Lipid metabolism
